A KEGG organism pathway
Organism: Enterococcus faecalis OG1RF (Prokaryotes > Bacteria > Bacilli > Enterococcus)
Derived from the reference map by orthology, which does not show that the pathway is active here.

Reactions:
Carbamoyl phosphate => Carbamate. ATP + Carbamate <=> ADP + Carbamoyl phosphate (R01395, EC 2.7.2.2). Catalysed by carbamate kinase: arcC (OG1RF_10101), arcC2 (OG1RF_10274), arcC-3 (OG1RF_10472), arcC3 (OG1RF_11956).
Ammonia => L-Glutamine. ATP + L-Glutamate + Ammonia <=> ADP + Orthophosphate + L-Glutamine (R00253, EC 6.3.1.2). Catalysed by glutamine synthetase: glnA (OG1RF_11701).
L-Glutamate <=> Ammonia. L-Glutamate + NADP+ + H2O <=> 2-Oxoglutarate + Ammonia + NADPH + H+ (R00248, EC 1.4.1.13, 1.4.1.4). Catalysed by glutamate dehydrogenase (NADP+): gdhA (OG1RF_11203); glutamate synthase (NADPH) small chain: gltA (OG1RF_11941).
L-Glutamine => L-Glutamate. 2 L-Glutamate + NADP+ <=> L-Glutamine + 2-Oxoglutarate + NADPH + H+ (R00114, EC 1.4.1.13). Catalysed by glutamate synthase (NADPH) small chain: gltA.
CO2 => HCO3-. HCO3- + H+ <=> CO2 + H2O (R10092, EC 4.2.1.1). Catalysed by carbonic anhydrase: cah (OG1RF_11422).

Name of this pathway: Nitrogen metabolism - Enterococcus faecalis OG1RF
KEGG pathway efi00910
Class: Metabolism > Energy metabolism
